A KEGG organism pathway
Organism: Rhodopseudomonas palustris DX-1 (Prokaryotes > Bacteria > Alphaproteobacteria > Rhodopseudomonas)
Projected from a reference pathway through KEGG orthologs, so not all of it need apply to this organism.
Only part of this genome's gene assignments is listed here.

## Reaction sequence 1
Step 1: Phosphoenolpyruvate + D-Erythrose 4-phosphate => 2-Dehydro-3-deoxy-D-arabino-heptonate 7-phosphate. Phosphoenolpyruvate + D-Erythrose 4-phosphate + H2O <=> 2-Dehydro-3-deoxy-D-arabino-heptonate 7-phosphate + Orthophosphate (R01826, EC 2.5.1.54). Catalysed by 3-deoxy-7-phosphoheptulonate synthase: Rpdx1_0027, Rpdx1_3522.
Step 2: 2-Dehydro-3-deoxy-D-arabino-heptonate 7-phosphate => 3-Dehydroquinate. 2-Dehydro-3-deoxy-D-arabino-heptonate 7-phosphate <=> 3-Dehydroquinate + Orthophosphate (R03083, EC 4.2.3.4). Catalysed by 3-dehydroquinate synthase: Rpdx1_0534.
Step 3: 3-Dehydroquinate <=> 3-Dehydroshikimate. 3-Dehydroquinate <=> 3-Dehydroshikimate + H2O (R03084, EC 4.2.1.10). Catalysed by 3-dehydroquinate dehydratase II: Rpdx1_3072.
Step 4: 3-Dehydroshikimate <=> Shikimate. Shikimate + NADP+ <=> 3-Dehydroshikimate + NADPH + H+ (R02413, EC 1.1.1.25). Catalysed by shikimate dehydrogenase: Rpdx1_4538.
Step 5: Shikimate => Shikimate 3-phosphate. ATP + Shikimate <=> ADP + Shikimate 3-phosphate (R02412, EC 2.7.1.71). Catalysed by shikimate kinase: Rpdx1_0535.
Step 6: Shikimate 3-phosphate <=> 5-O-(1-Carboxyvinyl)-3-phosphoshikimate. Phosphoenolpyruvate + Shikimate 3-phosphate <=> Orthophosphate + 5-O-(1-Carboxyvinyl)-3-phosphoshikimate (R03460, EC 2.5.1.19). Catalysed by 3-phosphoshikimate 1-carboxyvinyltransferase: Rpdx1_0063.
Step 7: 5-O-(1-Carboxyvinyl)-3-phosphoshikimate => Chorismate. 5-O-(1-Carboxyvinyl)-3-phosphoshikimate <=> Chorismate + Orthophosphate (R01714, EC 4.2.3.5). Catalysed by chorismate synthase: Rpdx1_1373.

## Reaction sequence 2
Step 1: Chorismate => Anthranilate. Chorismate + Ammonia <=> Anthranilate + Pyruvate + H2O (R00985, EC 4.1.3.27). Catalysed by anthranilate synthase: Rpdx1_4699. Alternatively: Chorismate + L-Glutamine <=> Anthranilate + Pyruvate + L-Glutamate (R00986, EC 4.1.3.27). Catalysed by anthranilate synthase: Rpdx1_4699.
Step 2: Anthranilate <=> N-(5-Phospho-D-ribosyl)anthranilate. N-(5-Phospho-D-ribosyl)anthranilate + Diphosphate <=> Anthranilate + 5-Phospho-alpha-D-ribose 1-diphosphate (R01073, EC 2.4.2.18). Catalysed by anthranilate phosphoribosyltransferase: Rpdx1_2614.
Step 3: N-(5-Phospho-D-ribosyl)anthranilate <=> 1-(2-Carboxyphenylamino)-1-deoxy-D-ribulose 5-phosphate (R03509, EC 5.3.1.24). Catalysed by phosphoribosylanthranilate isomerase: Rpdx1_0070.
Step 4: 1-(2-Carboxyphenylamino)-1-deoxy-D-ribulose 5-phosphate <=> Indoleglycerol phosphate. 1-(2-Carboxyphenylamino)-1-deoxy-D-ribulose 5-phosphate <=> Indoleglycerol phosphate + CO2 + H2O (R03508, EC 4.1.1.48). Catalysed by indole-3-glycerol phosphate synthase: Rpdx1_2612.
Step 5: Indoleglycerol phosphate <=> L-Tryptophan. L-Serine + Indoleglycerol phosphate <=> L-Tryptophan + D-Glyceraldehyde 3-phosphate + H2O (R02722, EC 4.2.1.20). Catalysed by tryptophan synthase alpha chain: Rpdx1_0072; tryptophan synthase beta chain: Rpdx1_0071; tryptophan synthase beta chain: Rpdx1_3926.

## Further reactions
* Prephenate => Phenylpyruvate. Prephenate <=> Phenylpyruvate + H2O + CO2 (R01373, EC 4.2.1.51). Catalysed by prephenate dehydratase: Rpdx1_1654.
* Phenylpyruvate <=> L-Phenylalanine. L-Phenylalanine + 2-Oxoglutarate <=> Phenylpyruvate + L-Glutamate (R00694, EC 2.6.1.1, 2.6.1.9). Catalysed by aspartate aminotransferase: Rpdx1_4544; histidinol-phosphate aminotransferase: Rpdx1_4657.
* Prephenate <=> 3-(4-Hydroxyphenyl)pyruvate. Prephenate + NAD+ <=> 3-(4-Hydroxyphenyl)pyruvate + CO2 + NADH + H+ (R01728, EC 1.3.1.12). Catalysed by cyclohexadieny/prephenate dehydrogenase: Rpdx1_4658.
* 3-(4-Hydroxyphenyl)pyruvate <=> L-Tyrosine. L-Tyrosine + 2-Oxoglutarate <=> 3-(4-Hydroxyphenyl)pyruvate + L-Glutamate (R00734, EC 2.6.1.1, 2.6.1.9). Catalysed by aspartate aminotransferase: Rpdx1_4544; histidinol-phosphate aminotransferase: Rpdx1_4657.
* L-Arogenate => L-Tyrosine. L-Arogenate + NAD+ <=> L-Tyrosine + CO2 + NADH + H+ (R00732, EC 1.3.1.43). Catalysed by cyclohexadieny/prephenate dehydrogenase: Rpdx1_4658.
* L-Arogenate => L-Phenylalanine. L-Arogenate <=> L-Phenylalanine + H2O + CO2 (R00691, EC 4.2.1.51). Catalysed by prephenate dehydratase: Rpdx1_1654.
* Indoleglycerol phosphate <=> Indole. Indoleglycerol phosphate <=> Indole + D-Glyceraldehyde 3-phosphate (R02340, EC 4.2.1.20). Catalysed by tryptophan synthase alpha chain: Rpdx1_0072; tryptophan synthase beta chain: Rpdx1_0071; tryptophan synthase beta chain: Rpdx1_3926.
* Indole => L-Tryptophan. L-Serine + Indole <=> L-Tryptophan + H2O (R00674, EC 4.2.1.20). Catalysed by tryptophan synthase alpha chain: Rpdx1_0072; tryptophan synthase beta chain: Rpdx1_0071; tryptophan synthase beta chain: Rpdx1_3926.

The pathway described above: Phenylalanine, tyrosine and tryptophan biosynthesis - Rhodopseudomonas palustris DX-1
KEGG pathway rpx00400
Class: Metabolism > Amino acid metabolism

## Modules complete in this genome
* Shikimate pathway, phosphoenolpyruvate + erythrose-4P => chorismate (M00022)
* Tryptophan biosynthesis, chorismate => tryptophan (M00023)
